# De Novo Triacylglycerol Biosynthesis TG(16:1(9Z)/14:0/22:2(13Z,16Z)) (SMP0021186, PW022061)

Organism: Homo sapiens
Category: Metabolite Pathway / Metabolic

## Summary
A triglyceride (TG, triacylglycerol, TAG, or triacylglyceride) is an ester derived from glycerol and three fatty acids. Triglycerides are the main constituents of body fat in humans and other animals, as well as vegetable fat. They are also present in the blood to enable the bidirectional transference of adipose fat and blood glucose from the liver, and are a major component of human skin oils. (Wikipedia) De novo biosynthesis of triglycerides is also known as the phosphatidic acid pathway, and it is mainly associated with the liver and adipose tissue. All membrane-localized enzymes are coloured dark green in the image. First, dihydroxyacetone phosphate (or glycerone phosphate) from glycolysis is used by the cytosolic enzyme glycerol-3-phosphate dehydrogenase [NAD(+)] to synthesize sn-glycerol 3-phosphate. Second, the mitochondrial outer membrane enzyme glycerol-3-phosphate acyltransferase esterifies an acyl-group to the sn-1 position of sn-glycerol 3-phosphate to form 1-acyl-sn-glycerol 3-phosphate (lysophosphatidic acid or LPA). The next three steps are localized to the endoplasmic reticulum membrane. The enzyme 1-acyl-sn-glycerol-3-phosphate acyltransferase converts LPA into phosphatidic acid (1,2-diacyl-sn-glycerol 3-phosphate) by esterifying an acyl-group to the sn-2 position of the glycerol backbone. Next, magnesium-dependent phosphatidate phosphatase catalyzes the conversion of phosphatidic acid into diacylglycerol. Last, the enzyme diacylglycerol O-acyltransferase synthesizes triacylglycerol from diacylglycerol and a fatty acyl-CoA.

## Reactions and transport
1. NADH + Dihydroxyacetone phosphate + Hydrogen Ion => NAD + Glycerol 3-phosphate; catalyst: Glycerol-3-phosphate dehydrogenase [NAD(+)], cytoplasmic (GPD1)
2. Palmitoleyl-CoA + Glycerol 3-phosphate => Coenzyme A + LPA(16:1(9Z)/0:0); catalyst: Glycerol-3-phosphate acyltransferase 1, mitochondrial (GPAM)
3. LPA(16:1(9Z)/0:0) + Tetradecanoyl-CoA => Coenzyme A + PA(16:1(9Z)/14:0); catalyst: 1-acyl-sn-glycerol-3-phosphate acyltransferase alpha (AGPAT1)
4. Water + PA(16:1(9Z)/14:0) => DG(16:1(9Z)/14:0/0:0) + Phosphate; catalyst: Phosphatidate phosphatase LPIN1 (LPIN1)
5. DG(16:1(9Z)/14:0/0:0) + Docosadienoyl-CoA => Coenzyme A + TG(16:1(9Z)/14:0/22:2(13Z,16Z)); catalyst: Diacylglycerol O-acyltransferase 1 (DGAT1)

## Linked pathways
Glycolysis via Dihydroxyacetone phosphate

## Proteins
Glycerol-3-phosphate acyltransferase 1, mitochondrial (GPAM, Q9HCL2); Glycerol-3-phosphate dehydrogenase [NAD(+)], cytoplasmic (GPD1, P21695); 1-acyl-sn-glycerol-3-phosphate acyltransferase alpha (AGPAT1, Q99943); Diacylglycerol O-acyltransferase 1 (DGAT1, O75907); Phosphatidate phosphatase LPIN1 (LPIN1, Q14693)

## Metabolites
Coenzyme A; DG(16:1(9Z)/14:0/0:0); Dihydroxyacetone phosphate; Docosadienoyl-CoA; Glycerol 3-phosphate; Hydrogen Ion; LPA(16:1(9Z)/0:0); NAD; NADH; PA(16:1(9Z)/14:0); Palmitoleyl-CoA; Phosphate; TG(16:1(9Z)/14:0/22:2(13Z,16Z)); Tetradecanoyl-CoA; Water

## References
PMID 18238778, PMID 21873652, PMID 16214399, PMID 8944226, PMID 24549054, PMID 7772607, PMID 14702039, PMID 17974005